One subsystem of AGORA2 Staphylococcus aureus subsp aureus CIG1214, a genome-scale metabolic model of Staphylococcus aureus subsp aureus CIG1214, version 2.01: 11 reactions and 10 genes.

1. acyl-carrier protein synthase, EC 2.7.8.7
   apoprotein + Coenzyme A -> acyl carrier protein + proton + adenosine 3,5-bismonophosphate(4-)  (cytosol)
   Genes: DH44_RS17725
   MetaNetX MNXR81542

2. 3-methyl-2-oxobutanoate hydroxymethyltransferase, EC 2.1.2.11
   3-methyl-2-oxobutanoate + Water + 5,10-Methylenetetrahydrofolate -> 2-Dehydropantoate + 5,6,7,8-Tetrahydrofolate  (cytosol)
   Genes: 931435.3.430.peg
   MetaNetX MNXR3626

3. 2-dehydropantoate 2-reductase, EC 1.1.1.169
   2-Dehydropantoate + proton + Nicotinamide adenine dinucleotide phosphate - reduced -> Nicotinamide adenine dinucleotide phosphate + (R)-Pantoate  (cytosol)
   Genes: 931435.3.282.peg or 931435.3.431.peg

4. pantothenate synthase, EC 6.3.2.1
   beta-alanine + ATP + (R)-Pantoate -> AMP + proton + (R)-Pantothenate + Diphosphate  (cytosol)
   Genes: 931435.3.429.peg
   MetaNetX MNXR4088

5. Pantothenate Kinase, EC 2.7.1.33
   ATP + (R)-Pantothenate -> D-4-Phosphopantothenate + ADP + proton  (cytosol)
   Genes: 931435.3.2737_8.peg
   Rhea 16376; KEGG R03018; MetaNetX MNXR103050

6. Phosphopantothenate-Cysteine Ligase, EC 6.3.2.-, 6.3.2.5
   D-4-Phosphopantothenate + ATP + L-cysteine -> N-((R)-4-Phosphopantothenoyl)-L-cysteine + AMP + proton + Diphosphate  (cytosol)
   Genes: DH44_RS13220
   Rhea 25159; KEGG R04230; MetaNetX MNXR103120

7. Phosphopantothenoylcysteine Decarboxylase, EC 4.1.1.36
   N-((R)-4-Phosphopantothenoyl)-L-cysteine + proton -> Carbon dioxide + Pantetheine 4-phosphate  (cytosol)
   Genes: 931435.3.1848.peg
   Rhea 16796; KEGG R03269; MetaNetX MNXR103098

8. Phosphopantetheine Adenylyltransferase (Ec 2.7.7.3)
   ATP + proton + Pantetheine 4-phosphate -> Dephospho-CoA + Diphosphate  (cytosol)
   Genes: 931435.3.1568_15.peg
   MetaNetX MNXR4514

9. Dephospho Coenzyme A Kinase, EC 2.7.1.24
   ATP + Dephospho-CoA -> ADP + Coenzyme A + proton  (cytosol)
   Genes: 931435.3.2424_12.peg
   Rhea 18248; KEGG R00130; MetaNetX MNXR97762

10. ATP:Pantothenate 4-Phosphotransferase, EC 2.7.1.33
   ATP + pantetheine <-> ADP + proton + Pantetheine 4-phosphate  (cytosol)
   Genes: 931435.3.2737_8.peg
   MetaNetX MNXR5843

11. (R)-4-Phosphopantothenate:L-Cysteine Ligase Ec:6.3.2.5
   D-4-Phosphopantothenate + CTP + L-cysteine -> N-((R)-4-Phosphopantothenoyl)-L-cysteine + CMP + proton + Diphosphate  (cytosol)
   Genes: 931435.3.1848.peg
   MetaNetX MNXR4400

Subsystem: CoA synthesis